One subsystem of Path2Models BMID000000140476, a genome-scale metabolic model of Shigella sonnei 53G: 10 reactions and 8 genes.
The model assigns no subsystems; reactions are grouped by the KEGG pathway of their KEGG reaction, so a group may be only a fragment of its pathway. Arrows are two-way because the pipeline did not curate directions.

1. 1-(5-phospho-D-ribosyl)-ATP:diphosphate phospho-alpha-D-ribosyl-transferase, EC 2.4.2.17
   ATP + 5-phosphoribosyl diphosphate <=> diphosphate(3-) + 1-(5-phospho-D-ribosyl)-ATP  (intracellular)
   Genes: SSON53_12300
   KEGG R01071

2. Phosphoribosyl-ATP pyrophosphohydrolase, EC 3.6.1.31
   H(+) + diphosphate(3-) + 1-(5-phosphoribosyl)-5'-AMP <=> 1-(5-phospho-D-ribosyl)-ATP + H2O  (intracellular)
   Genes: SSON53_12335
   KEGG R04035

3. 5-Amino-2-oxopentanoate:2-oxoglutarate aminotransferase, EC 2.6.1.9
   3-(imidazol-4-yl)-2-oxopropyl phosphate(2-) + L-glutamate <=> L-histidinol phosphate(1-) + 2-oxoglutarate  (intracellular)
   Genes: SSON53_12310
   KEGG R03243

4. L-Histidinol-phosphate phosphohydrolase, EC 3.1.3.15
   L-histidinol(1+) + phosphate <=> L-histidinol phosphate(1-) + H2O  (intracellular)
   Genes: SSON53_12315
   KEGG R03013

5. D-erythro-1-(Imidazol-4-yl)glycerol 3-phosphate hydro-lyase, EC 4.2.1.19
   3-(imidazol-4-yl)-2-oxopropyl phosphate(2-) + H2O <=> D-erythro-1-(imidazol-4-yl)glycerol 3-phosphate(2-)  (intracellular)
   Genes: SSON53_12315
   KEGG R03457

6. R04558, EC 2.4.2.-, 4.1.3.-
   H(+) + D-erythro-1-(imidazol-4-yl)glycerol 3-phosphate(2-) + 5-amino-1-(5-phospho-D-ribosyl)imidazole-4-carboxamide(2-) + L-glutamate <=> 5-[(5-phospho-1-deoxy-D-ribulos-1-ylimino)methylamino]-1-(5-phospho-D-ribosyl)imidazole-4-carboxamide + L-glutamine zwitterion  (intracellular)
   Genes: SSON53_12330 or SSON53_12320
   KEGG R04558

7. N-(5'-Phospho-D-ribosylformimino)-5-amino-1- (5''-phospho-D-ribosyl)-4-imidazolecarboxamide ketol-isomerase, EC 5.3.1.16
   1-(5-phospho-D-ribosyl)-5-[(5-phospho-D-ribosylamino)methylideneamino]imidazole-4-carboxamide(4-) <=> 5-[(5-phospho-1-deoxy-D-ribulos-1-ylimino)methylamino]-1-(5-phospho-D-ribosyl)imidazole-4-carboxamide  (intracellular)
   Genes: SSON53_12325
   KEGG R04640

8. 1-(5-phospho-D-ribosyl)-AMP 1,6-hydrolase, EC 3.5.4.19
   1-(5-phospho-D-ribosyl)-5-[(5-phospho-D-ribosylamino)methylideneamino]imidazole-4-carboxamide(4-) <=> 1-(5-phosphoribosyl)-5'-AMP + H2O  (intracellular)
   Genes: SSON53_12335
   KEGG R04037

9. L-histidinal:NAD+ oxidoreductase, EC 1.1.1.23
   H2O + L-histidinal + NAD(+) <=> 2 H(+) + NADH(2-) + L-histidine zwitterion  (intracellular)
   Genes: SSON53_12305
   KEGG R01163

10. L-Histidinol:NAD+ oxidoreductase, EC 1.1.1.23
   H(+) + NADH(2-) + L-histidinal <=> L-histidinol(1+) + NAD(+)  (intracellular)
   Genes: SSON53_12305
   KEGG R03012

Subsystem: Histidine metabolism